Whole Cell 2015 - Metabolism (whole-cell-tutors/whole-cell-reduced), a genome-scale metabolic model of Mycoplasmoides genitalium G37: subsystems with one or two reactions
The model file names no subsystems; reactions are grouped by the subsystem or pathway that their identifiers have in BiGG, VMH, KEGG or MetaCyc, so a group may be only a fragment of its pathway.

Methionine Metabolism
- S-Adenosyl-L-methionine + L-homocysteine => S-Adenosyl-L-homocysteine + hydrogen ion + L-Methionine in the cytosol. homocysteine S-methyltransferase (EC 2.1.1, 2.1.1.10), no gene assigned.

Cofactor and Prosthetic Group Biosynthesis
- ATP + Pyridoxal => ADP + hydrogen ion + Pyridoxal 5'-phosphate in the cytosol. pyridoxal kinase (EC 2.7.1.35), no gene assigned.

Thiamine metabolism
- ATP + thiamine => AMP + hydrogen ion + thiamine diphosphate in the cytosol. thiamine diphosphokinase (EC 2.7.6.2), no gene assigned.